504_or_mb1_mdr_rdr_dp_mb2_lib_bz_fix (JorgeAEP/JorgeEspejel_MasterThesis): Cell Envelope Biosynthesis
Organism: an organism or community that the file does not name
45 reactions and 37 genes.
The model file names no subsystems; reactions are grouped by the subsystem or pathway that their identifiers have in BiGG, VMH, KEGG or MetaCyc, so a group may be only a fragment of its pathway.

1. 3-hydroxyacyl-[acyl-carrier-protein] dehydratase (n-C14:0) (3HAD140), EC 2.3.1.-, 2.3.1.85, 2.3.1.86, 4.2.1.59, 4.2.1.61
   (R)-3-Hydroxytetradecanoyl-[acyl-carrier protein] => H2O + Trans-Tetradec-2-enoyl-[acyl-carrier protein]  (cytosol)
   Genes: BJFLDI_05779
   KEGG R04568; MetaNetX MNXR94879

2. Enoyl-[acyl-carrier-protein] reductase (NADH) (n-C14:0) (EAR140x), EC 2.3.1.-
   H+ + NADH + Trans-Tetradec-2-enoyl-[acyl-carrier protein] => Myristoyl-ACP (n-C14:0ACP) + NAD+  (cytosol)
   Genes: BJFLDI_04736
   MetaNetX MNXR97851

3. Fatty-acyl-ACP hydrolase (FA140ACPHi), EC 3.1.2.14
   H2O + Myristoyl-ACP (n-C14:0ACP) => Acyl carrier protein + H+ + Tetradecanoate (n-C14:0)  (cytosol)
   Genes: BJFLDI_02518
   MetaNetX MNXR99089

4. Acyl-[acyl-carrier-protein] synthetase (n-C14:0) (AACPS1), EC 6.2.1.20
   Acyl carrier protein + ATP + Tetradecanoate (n-C14:0) => AMP + Myristoyl-ACP (n-C14:0ACP) + Diphosphate  (cytosol)
   Genes: BJFLDI_00336
   MetaNetX MNXR95138

5. Acyl-[acyl-carrier-protein] synthetase  (n-C16:0) (AACPS3), EC 6.2.1.20
   Acyl carrier protein + ATP + Hexadecanoate (n-C16:0) => AMP + Palmitoyl-ACP (n-C16:0ACP) + Diphosphate  (cytosol)
   Genes: BJFLDI_00336
   MetaNetX MNXR95142

6. Fatty-acyl-ACP hydrolase (FA160ACPHi), EC 3.1.2.14
   H2O + Palmitoyl-ACP (n-C16:0ACP) => Acyl carrier protein + H+ + Hexadecanoate (n-C16:0)  (cytosol)
   Genes: BJFLDI_02518
   MetaNetX MNXR99097

7. Acyl-[acyl-carrier-protein] synthetase  (n-C18:1) (AACPS5)
   Acyl carrier protein + ATP + Octadecenoate (n-C18:1) => AMP + Cis-octadec-11-enoyl-[acyl-carrier protein] (n-C18:1) + Diphosphate  (cytosol)
   Genes: BJFLDI_00336
   MetaNetX MNXR95144

8. Acyl-[acyl-carrier-protein] synthetase  (n-C10:0) (AACPS8), EC 6.2.1.20
   Acyl carrier protein + ATP + Decanoate (n-C10:0) => AMP + Decanoyl-ACP (n-C10:0ACP) + Diphosphate  (cytosol)
   Genes: BJFLDI_00336
   MetaNetX MNXR95147

9. Fatty-acyl-ACP hydrolase (FA100ACPHi), EC 3.1.2.21
   Decanoyl-ACP (n-C10:0ACP) + H2O => Acyl carrier protein + Decanoate (n-C10:0) + H+  (cytosol)
   Genes: BJFLDI_02518
   MetaNetX MNXR99086

10. Enoyl-[acyl-carrier-protein] reductase (NADPH) (n-C14:0) (EAR140y), EC 2.3.1.86
   H+ + NADPH + Trans-Tetradec-2-enoyl-[acyl-carrier protein] => Myristoyl-ACP (n-C14:0ACP) + NADP+  (cytosol)
   Genes: BJFLDI_04736
   MetaNetX MNXR97852

11. 3-oxoacyl-[acyl-carrier-protein] reductase (n-C4:0) (3OAR40), EC 1.1.1.100
   Acetoacetyl-ACP + H+ + NADPH <=> (3R)-3-Hydroxyacyl-[acyl-carrier protein] + NADP+  (cytosol)
   Genes: BJFLDI_00337 or BJFLDI_02652 or BJFLDI_05582 or BJFLDI_05633
   MetaNetX MNXR94950

12. 3-hydroxyacyl-[acyl-carrier-protein] dehydratase (n-C4:0) (3HAD40), EC 4.2.1.58
   (3R)-3-Hydroxyacyl-[acyl-carrier protein] => But-2-enoyl-[acyl-carrier protein] + H2O  (cytosol)
   Genes: BJFLDI_05779
   MetaNetX MNXR94885

13. D-alanine-D-alanine ligase (reversible) (ALAALAr), EC 6.3.2.4
   2 D-Alanine + ATP <=> ADP + D-Alanyl-D-alanine + H+ + Phosphate  (cytosol)
   Genes: BJFLDI_03659
   Rhea 11224, 11225; KEGG R01150; MetaNetX MNXR95678

14. UDP-N-acetylmuramoyl-L-alanyl-D-glutamyl-meso-2,6-diaminopimeloyl-D-alanyl-D-alanine synthetase (UGMDDS), EC 6.3.2.10
   D-Alanyl-D-alanine + ATP + UDP-N-acetylmuramoyl-L-alanyl-D-gamma-glutamyl-meso-2,6-diaminopimelate => ADP + H+ + Phosphate + UDP-N-acetylmuramoyl-L-alanyl-D-glutamyl-meso-2,6-diaminopimeloyl-D-alanyl-D-alanine  (cytosol)
   Genes: BJFLDI_03653
   MetaNetX MNXR105094

15. Phospho-N-acetylmuramoyl-pentapeptide-transferase (meso-2,6-diaminopimelate) (PAPPT3), EC 2.7.8.13
   Undecaprenyl phosphate + UDP-N-acetylmuramoyl-L-alanyl-D-glutamyl-meso-2,6-diaminopimeloyl-D-alanyl-D-alanine => Undecaprenyl-diphospho-N-acetylmuramoyl-L-alanyl-D-glutamyl-meso-2,6-diaminopimeloyl-D-alanyl-D-alanine + UMP  (cytosol)
   Genes: BJFLDI_03654
   MetaNetX MNXR102373

16. UDP-N-acetylglucosamine-N-acetylmuramyl-(pentapeptide)pyrophosphoryl-undecaprenol N-acetylglucosamine transferase (UAGPT3), EC 2.4.1.227
   UDP-N-acetyl-D-glucosamine + Undecaprenyl-diphospho-N-acetylmuramoyl-L-alanyl-D-glutamyl-meso-2,6-diaminopimeloyl-D-alanyl-D-alanine => H+ + Undecaprenyl-diphospho-N-acetylmuramoyl-(N-acetylglucosamine)-L-ala-D-glu-meso-2,6-diaminopimeloyl-D-ala-D-ala + UDP  (cytosol)
   Genes: BJFLDI_03657
   Rhea 31227, 31228; KEGG R05032, R06174; MetaNetX MNXR139325

17. Fatty-acid-CoA ligase (decanoate transport via vectoral Co-A coupling) (FACOAL100t2pp)
   ATP [cytosol] + CoA [cytosol] + Decanoate (n-C10:0) [periplasm] + H+ [periplasm] => AMP [cytosol] + Decanoyl-CoA (n-C10:0CoA) [cytosol] + H+ [cytosol] + Diphosphate [cytosol]
   Genes: BJFLDI_02126 or BJFLDI_02127 or BJFLDI_02795
   MetaNetX MNXR99142

18. Fatty-acid-CoA ligase (dodecanoate transport via vectoral Co-A coupling) (FACOAL120t2pp)
   ATP [cytosol] + CoA [cytosol] + Dodecanoate (n-C12:0) [periplasm] + H+ [periplasm] => AMP [cytosol] + Dodecanoyl-CoA (n-C12:0CoA) [cytosol] + H+ [cytosol] + Diphosphate [cytosol]
   Genes: BJFLDI_02126 or BJFLDI_02127 or BJFLDI_02795
   MetaNetX MNXR99144

19. Fatty-acid-CoA ligase (tetradecanoate transport via vectoral Co-A coupling) (FACOAL140t2pp)
   ATP [cytosol] + CoA [cytosol] + H+ [periplasm] + Tetradecanoate (n-C14:0) [periplasm] => AMP [cytosol] + H+ [cytosol] + Diphosphate [cytosol] + Tetradecanoyl-CoA (n-C14:0CoA) [cytosol]
   Genes: BJFLDI_02126 or BJFLDI_02127 or BJFLDI_02795
   MetaNetX MNXR99147

20. Fatty-acid-CoA thioesterase (tetradecanoate) (FACOAE140), EC 3.1.2.2
   H2O + Tetradecanoyl-CoA (n-C14:0CoA) => CoA + H+ + Tetradecanoate (n-C14:0)  (cytosol)
   Genes: BJFLDI_04688
   MetaNetX MNXR99129

21. Fatty-acid-CoA ligase (tetradecenoate transport via vectoral Co-A coupling) (FACOAL141t2pp)
   ATP [cytosol] + CoA [cytosol] + H+ [periplasm] + Tetradecenoate (n-C14:1) [periplasm] => AMP [cytosol] + H+ [cytosol] + Diphosphate [cytosol] + Tetradecenoyl-CoA (n-C14:1CoA) [cytosol]
   Genes: BJFLDI_02126 or BJFLDI_02127 or BJFLDI_02795
   MetaNetX MNXR99149

22. Fatty-acid-CoA thioesterase (tetradecenoate) (FACOAE141)
   H2O + Tetradecenoyl-CoA (n-C14:1CoA) => CoA + H+ + Tetradecenoate (n-C14:1)  (cytosol)
   MetaNetX MNXR99130

23. Fatty-acid-CoA ligase (hexadecanoate transport via vectoral Co-A coupling) (FACOAL160t2pp)
   ATP [cytosol] + CoA [cytosol] + H+ [periplasm] + Hexadecanoate (n-C16:0) [periplasm] => AMP [cytosol] + H+ [cytosol] + Palmitoyl-CoA (n-C16:0CoA) [cytosol] + Diphosphate [cytosol]
   Genes: BJFLDI_02126 or BJFLDI_02127 or BJFLDI_02795
   Rhea 51716, 51717; MetaNetX MNXR99155

24. Fatty-acid-CoA thioesterase (hexadecanoate) (FACOAE160), EC 3.1.2.2, 3.1.2.22
   H2O + Palmitoyl-CoA (n-C16:0CoA) => CoA + H+ + Hexadecanoate (n-C16:0)  (cytosol)
   Genes: BJFLDI_04688
   Rhea 16645, 16646; KEGG R01274; MetaNetX MNXR99131

25. Fatty-acid-CoA ligase (hexadecenoate transport via vectoral Co-A coupling) (FACOAL161t2pp)
   ATP [cytosol] + CoA [cytosol] + H+ [periplasm] + Hexadecenoate (n-C16:1) [periplasm] => AMP [cytosol] + H+ [cytosol] + Hexadecenoyl-CoA (n-C16:1CoA) [cytosol] + Diphosphate [cytosol]
   Genes: BJFLDI_02126 or BJFLDI_02127 or BJFLDI_02795
   MetaNetX MNXR99158

26. Fatty-acid-CoA thioesterase (hexadecenoate) (FACOAE161)
   H2O + Hexadecenoyl-CoA (n-C16:1CoA) => CoA + H+ + Hexadecenoate (n-C16:1)  (cytosol)
   Genes: BJFLDI_04688
   MetaNetX MNXR99132

27. Fatty-acid-CoA ligase (octadecanoate transport via vectoral Co-A coupling) (FACOAL180t2pp)
   ATP [cytosol] + CoA [cytosol] + H+ [periplasm] + Octadecanoate (n-C18:0) [periplasm] => AMP [cytosol] + H+ [cytosol] + Diphosphate [cytosol] + Stearoyl-CoA (n-C18:0CoA) [cytosol]
   Genes: BJFLDI_02126 or BJFLDI_02127 or BJFLDI_02795
   Rhea 51720, 51721; MetaNetX MNXR99167

28. Fatty-acid-CoA ligase (octadecenoate transport via vectoral Co-A coupling) (FACOAL181t2pp)
   ATP [cytosol] + CoA [cytosol] + H+ [periplasm] + Octadecenoate (n-C18:1) [periplasm] => AMP [cytosol] + H+ [cytosol] + Octadecenoyl-CoA (n-C18:1CoA) [cytosol] + Diphosphate [cytosol]
   Genes: BJFLDI_02126 or BJFLDI_02127 or BJFLDI_02795
   MetaNetX MNXR99173

29. Fatty-acid-CoA ligase (hexanoate transport via vectoral Co-A coupling) (FACOAL60t2pp)
   ATP [cytosol] + CoA [cytosol] + H+ [periplasm] + Hexanoate (n-C6:0) [periplasm] => AMP [cytosol] + H+ [cytosol] + Hexanoyl-CoA (n-C6:0CoA) [cytosol] + Diphosphate [cytosol]
   Genes: BJFLDI_02126 or BJFLDI_02127 or BJFLDI_02795
   MetaNetX MNXR99204

30. Fatty-acid-CoA ligase (octanoate transport via vectoral Co-A coupling) (FACOAL80t2pp)
   ATP [cytosol] + CoA [cytosol] + H+ [periplasm] + Octanoate (n-C8:0) [periplasm] => AMP [cytosol] + H+ [cytosol] + Octanoyl-CoA (n-C8:0CoA) [cytosol] + Diphosphate [cytosol]
   Genes: BJFLDI_02126 or BJFLDI_02127 or BJFLDI_02795
   Rhea 51824, 51825; MetaNetX MNXR99206

31. Glucosamine-1-phosphate N-acetyltransferase (G1PACT), EC 2.3.1.157, 2.3.1.4
   Acetyl-CoA + D-Glucosamine 1-phosphate => N-Acetyl-D-glucosamine 1-phosphate + CoA + H+  (cytosol)
   Genes: BJFLDI_01514 or BJFLDI_02519
   MetaNetX MNXR99841

32. UDP-N-acetylglucosamine diphosphorylase (UAGDP), EC 2.7.7.23
   N-Acetyl-D-glucosamine 1-phosphate + H+ + UTP => Diphosphate + UDP-N-acetyl-D-glucosamine  (cytosol)
   Genes: BJFLDI_01514 or BJFLDI_02519
   MetaNetX MNXR105033

33. UDP-N-acetylglucosamine 1-carboxyvinyltransferase (UAGCVT), EC 2.5.1.7
   Phosphoenolpyruvate + UDP-N-acetyl-D-glucosamine => Phosphate + UDP-N-acetyl-3-O-(1-carboxyvinyl)-D-glucosamine  (cytosol)
   Genes: BJFLDI_02356
   Rhea 18681, 18682; KEGG R00660; MetaNetX MNXR105032

34. UDP-N-acetylenolpyruvoylglucosamine reductase (UAPGR), EC 1.3.1.98
   H+ + NADPH + UDP-N-acetyl-3-O-(1-carboxyvinyl)-D-glucosamine => NADP+ + UDP-N-acetylmuramate  (cytosol)
   Genes: BJFLDI_03574 or BJFLDI_04365
   Rhea 12248, 12249; KEGG R03192; MetaNetX MNXR141027

35. UDP-N-acetylmuramoyl-L-alanine synthetase (UAMAS), EC 6.3.2.8
   L-Alanine + ATP + UDP-N-acetylmuramate => ADP + H+ + Phosphate + UDP-N-acetylmuramoyl-L-alanine  (cytosol)
   Genes: BJFLDI_01574 or BJFLDI_03658
   Rhea 23372, 23373; KEGG R03193; MetaNetX MNXR141024

36. UDP-N-acetylmuramoyl-L-alanyl-D-glutamate synthetase (UAMAGS), EC 6.3.2.9
   ATP + D-Glutamate + UDP-N-acetylmuramoyl-L-alanine => ADP + H+ + Phosphate + UDP-N-acetylmuramoyl-L-alanyl-D-glutamate  (cytosol)
   Genes: BJFLDI_03655
   Rhea 16429, 16430; KEGG R02783; MetaNetX MNXR105038

37. UDP-N-acetylmuramoyl-L-alanyl-D-glutamyl-meso-2,6-diaminopimelate synthetase (UAAGDS), EC 6.3.2.13
   Meso-2,6-Diaminoheptanedioate + ATP + UDP-N-acetylmuramoyl-L-alanyl-D-glutamate => ADP + H+ + Phosphate + UDP-N-acetylmuramoyl-L-alanyl-D-gamma-glutamyl-meso-2,6-diaminopimelate  (cytosol)
   Genes: BJFLDI_03652
   MetaNetX MNXR105013

38. UTP-glucose-1-phosphate uridylyltransferase (irreversible) (GALUi), EC 2.7.7.64, 2.7.7.9
   D-Glucose 1-phosphate + H+ + UTP => Diphosphate + UDPglucose  (cytosol)
   Genes: BJFLDI_03216 or BJFLDI_05806
   Rhea 19889, 19890; KEGG R00289; MetaNetX MNXR143121

39. Glutamine-fructose-6-phosphate transaminase (GF6PTA), EC 2.6.1.16
   D-Fructose 6-phosphate + L-Glutamine => D-Glucosamine 6-phosphate + L-Glutamate  (cytosol)
   Genes: BJFLDI_02516 or BJFLDI_04126
   MetaNetX MNXR100107

40. Phosphoglucosamine mutase (PGAMT), EC 5.4.2.10
   D-Glucosamine 1-phosphate <=> D-Glucosamine 6-phosphate  (cytosol)
   Genes: BJFLDI_01536 or BJFLDI_04773
   Rhea 23424, 23425; KEGG R02060; MetaNetX MNXR102526

41. Glutamate racemase (GLUR), EC 5.1.1.3
   D-Glutamate <=> L-Glutamate  (cytosol)
   Genes: BJFLDI_03894
   Rhea 12813, 12814; KEGG R00260; MetaNetX MNXR100288

42. Myo-inositol 1-phosphatase (MI1PP), EC 3.1.3.25
   H2O + 1D-myo-Inositol 1-phosphate => Myo-Inositol + Phosphate  (cytosol)
   Genes: BJFLDI_04564
   Rhea 27670, 27671; KEGG R01185; MetaNetX MNXR101570

43. Undecaprenyl-diphosphatase (UDCPDP)
   H2O + Undecaprenyl diphosphate => H+ + Phosphate + Undecaprenyl phosphate  (cytosol)
   Genes: BJFLDI_01953
   Rhea 17069, 17070; MetaNetX MNXR105042

44. GDP-mannose phyrophosphatase (GDPMNP), EC 3.6.1.-, 3.6.1.21
   GDP-D-mannose + H2O => GMP + 2 H+ + D-Mannose 1-phosphate  (cytosol)
   Genes: BJFLDI_01734
   Rhea 27978, 27979; KEGG R00881; MetaNetX MNXR100092

45. Mannose-1-phosphate guanylyltransferase (GDP) (MAN1PT2), EC 2.7.7.22
   GDP + H+ + D-Mannose 1-phosphate => GDP-D-mannose + Phosphate  (cytosol)
   Genes: BJFLDI_02024 or BJFLDI_04264
   Rhea 12905, 12906; KEGG R00883; MetaNetX MNXR101376